blankName (MetNetComp/sbml2escher): Formation and hydrolysis of cholesterol esters
Organism: Homo sapiens
179 reactions and 4 genes.

reaction | equation | compartment | EC | gene rule | PMID
MAR03537 | cholesterol-ester plasma pool → 0.0001 cholesterol-ester-10,13,16,19-docosa + 0.0001 cholesterol-ester-10,13,16-docosa + 0.0001 cholesterol-ester-10-hepta + 0.0001 cholesterol-ester-11,14,17-eico + 0.0001 cholesterol-ester-11,14-eicosa + 0.0001 cholesterol-ester-11-docose + 0.0001 cholesterol-ester-11-eico + 0.0001 cholesterol-ester-12,15,18,21-tetracosa + 0.0001 cholesterol-ester-13,16,19-doco + 0.0001 cholesterol-ester-13,16-docosa + 0.0001 cholesterol-ester-13-docose + 0.0001 cholesterol-ester-13-eicose + 0.0001 cholesterol-ester-13-octade + 0.0001 cholesterol-ester-15-tetra + 0.0041 cholesterol-ester-4,7,10,13,16,19-doco + 0.0001 cholesterol-ester-4,7,10,13,16-docosa + 0.0071 cholesterol-ester-5,8,11,14,17-eico + 0.0001 cholesterol-ester-5,8,11-eico + 0.0001 cholesterol-ester-5-tetra + 0.0001 cholesterol-ester-6,9,12,15,18,21-tetra + 0.0001 cholesterol-ester-6,9,12,15,18-tetraco + 0.0001 cholesterol-ester-6,9,12,15-octa + 0.0001 cholesterol-ester-6,9-octa + 0.0001 cholesterol-ester-7,10,13,16,19-docosa + 0.0001 cholesterol-ester-7,10,13,16-docosa + 0.0406 cholesterol-ester-7-hexa + 0.0001 cholesterol-ester-7-octade + 0.0001 cholesterol-ester-7-tetrade + 0.0001 cholesterol-ester-8,11,14,17-eico + 0.0001 cholesterol-ester-8,11-eico + 0.0001 cholesterol-ester-9,12,15,18,21-tetra + 0.0001 cholesterol-ester-9,12,15,18-tetraco + 0.0001 cholesterol-ester-9-eicose + 0.0001 cholesterol-ester-9-heptade + 0.0001 cholesterol-ester-9-octa + 0.0001 cholesterol-ester-9-tetrade + 0.0518 cholesterol-ester-arach + 0.0001 cholesterol-ester-cis-vac + 0.005 cholesterol-ester-dihomo-gamma + 0.0001 cholesterol-ester-docosa + 0.0001 cholesterol-ester-eico + 0.0001 cholesterol-ester-gamma-lin + 0.0001 cholesterol-ester-heneico + 0.0001 cholesterol-ester-hepta + 0.0001 cholesterol-ester-hexacosa + 0.0001 cholesterol-ester-hexecose + 0.0001 cholesterol-ester-laur + 0.5254 cholesterol-ester-lin + 0.0061 cholesterol-ester-linolen + 0.0081 cholesterol-ester-myrist + 0.0001 cholesterol-ester-nanode + 0.1958 cholesterol-ester-ol + 0.138 cholesterol-ester-palm + 0.0001 cholesterol-ester-palmn + 0.0001 cholesterol-ester-penta + 0.0132 cholesterol-ester-stea + 0.0001 cholesterol-ester-tetraco + 0.0001 cholesterol-ester-trico + 0.0001 cholesterol-ester-tridec | lysosome | - | - | -
MAR03584: Steryl-ester acylhydrolase | cholesterol-ester-10,13,16,19-docosa + H2O → 10,13,16,19-docosatetraenoic acid + cholesterol + H+ | lysosome | 3.1.1.13 | LIPA or CEL | -
MAR03596: Steryl-ester acylhydrolase | cholesterol-ester-10,13,16-docosa + H2O → 10,13,16-docosatriynoic acid + cholesterol + H+ | lysosome | 3.1.1.13 | LIPA or CEL | -
MAR03549: Steryl-ester acylhydrolase | cholesterol-ester-10-hepta + H2O → (10Z)-heptadecenoic acid + cholesterol + H+ | lysosome | 3.1.1.13 | LIPA or CEL | -
MAR03582: Steryl-ester acylhydrolase | cholesterol-ester-11,14,17-eico + H2O → (11Z,14Z,17Z)-eicosatrienoic acid + cholesterol + H+ | lysosome | 3.1.1.13 | LIPA or CEL | -
MAR03594: Steryl-ester acylhydrolase | cholesterol-ester-11,14-eicosa + H2O → (11Z,14Z)-eicosadienoic acid + cholesterol + H+ | lysosome | 3.1.1.13 | LIPA or CEL | -
MAR03568: Steryl-ester acylhydrolase | cholesterol-ester-11-docose + H2O → cholesterol + cis-cetoleic acid + H+ | lysosome | 3.1.1.13 | LIPA or CEL | -
MAR03561: Steryl-ester acylhydrolase | cholesterol-ester-11-eico + H2O → cholesterol + cis-gondoic acid + H+ | lysosome | 3.1.1.13 | LIPA or CEL | -
MAR03585: Steryl-ester acylhydrolase | cholesterol-ester-12,15,18,21-tetracosa + H2O → 12,15,18,21-tetracosatetraenoic acid + cholesterol + H+ | lysosome | 3.1.1.13 | LIPA or CEL | -
MAR03583: Steryl-ester acylhydrolase | cholesterol-ester-13,16,19-doco + H2O → 13,16,19-docosatrienoic acid + cholesterol + H+ | lysosome | 3.1.1.13 | LIPA or CEL | -
MAR03595: Steryl-ester acylhydrolase | cholesterol-ester-13,16-docosa + H2O → (13Z,16Z)-docosadienoic acid + cholesterol + H+ | lysosome | 3.1.1.13 | LIPA or CEL | -
MAR03567: Steryl-ester acylhydrolase | cholesterol-ester-13-docose + H2O → cholesterol + cis-erucic acid + H+ | lysosome | 3.1.1.13 | LIPA or CEL | -
MAR03560: Steryl-ester acylhydrolase | cholesterol-ester-13-eicose + H2O → (13Z)-eicosenoic acid + cholesterol + H+ | lysosome | 3.1.1.13 | LIPA or CEL | -
MAR03553: Steryl-ester acylhydrolase | cholesterol-ester-13-octade + H2O → (13Z)-octadecenoic acid + cholesterol + H+ | lysosome | 3.1.1.13 | LIPA or CEL | -
MAR03571: Steryl-ester acylhydrolase | cholesterol-ester-15-tetra + H2O → cholesterol + H+ + nervonic acid | lysosome | 3.1.1.13 | LIPA or CEL | -
MAR03581: Steryl-ester acylhydrolase | cholesterol-ester-4,7,10,13,16,19-doco + H2O → cholesterol + DHA + H+ | lysosome | 3.1.1.13 | LIPA or CEL | -
MAR03593: Steryl-ester acylhydrolase | cholesterol-ester-4,7,10,13,16-docosa + H2O → (4Z,7Z,10Z,13Z,16Z)-DPA + cholesterol + H+ | lysosome | 3.1.1.13 | LIPA or CEL | -
MAR03577: Steryl-ester acylhydrolase | cholesterol-ester-5,8,11,14,17-eico + H2O → cholesterol + EPA + H+ | lysosome | 3.1.1.13 | LIPA or CEL | -
MAR03564: Steryl-ester acylhydrolase | cholesterol-ester-5,8,11-eico + H2O → cholesterol + H+ + mead acid | lysosome | 3.1.1.13 | LIPA or CEL | -
MAR03543: Steryl-ester acylhydrolase | cholesterol-ester-5-tetra + H2O → cholesterol + H+ + physeteric acid | lysosome | 3.1.1.13 | LIPA or CEL | -
MAR03580: Steryl-ester acylhydrolase | cholesterol-ester-6,9,12,15,18,21-tetra + H2O → (6Z,9Z,12Z,15Z,18Z,21Z)-THA + cholesterol + H+ | lysosome | 3.1.1.13 | LIPA or CEL | -
MAR03592: Steryl-ester acylhydrolase | cholesterol-ester-6,9,12,15,18-tetraco + H2O → (6Z,9Z,12Z,15Z,18Z)-TPA + cholesterol + H+ | lysosome | 3.1.1.13 | LIPA or CEL | -
MAR03575: Steryl-ester acylhydrolase | cholesterol-ester-6,9,12,15-octa + H2O → cholesterol + H+ + stearidonic acid | lysosome | 3.1.1.13 | LIPA or CEL | -
MAR03557: Steryl-ester acylhydrolase | cholesterol-ester-6,9-octa + H2O → (6Z,9Z)-octadecadienoic acid + cholesterol + H+ | lysosome | 3.1.1.13 | LIPA or CEL | -
MAR03578: Steryl-ester acylhydrolase | cholesterol-ester-7,10,13,16,19-docosa + H2O → cholesterol + DPA + H+ | lysosome | 3.1.1.13 | LIPA or CEL | -
MAR03590: Steryl-ester acylhydrolase | cholesterol-ester-7,10,13,16-docosa + H2O → adrenic acid + cholesterol + H+ | lysosome | 3.1.1.13 | LIPA or CEL | -
MAR03546: Steryl-ester acylhydrolase | cholesterol-ester-7-hexa + H2O → 7-palmitoleic acid + cholesterol + H+ | lysosome | 3.1.1.13 | LIPA or CEL | -
MAR03556: Steryl-ester acylhydrolase | cholesterol-ester-7-octade + H2O → (7Z)-octadecenoic acid + cholesterol + H+ | lysosome | 3.1.1.13 | LIPA or CEL | -
MAR03542: Steryl-ester acylhydrolase | cholesterol-ester-7-tetrade + H2O → (7Z)-tetradecenoic acid + cholesterol + H+ | lysosome | 3.1.1.13 | LIPA or CEL | -
MAR03576: Steryl-ester acylhydrolase | cholesterol-ester-8,11,14,17-eico + H2O → cholesterol + H+ + omega-3-arachidonic acid | lysosome | 3.1.1.13 | LIPA or CEL | -
MAR03563: Steryl-ester acylhydrolase | cholesterol-ester-8,11-eico + H2O → 8,11-eicosadienoic acid + cholesterol + H+ | lysosome | 3.1.1.13 | LIPA or CEL | -
MAR03579: Steryl-ester acylhydrolase | cholesterol-ester-9,12,15,18,21-tetra + H2O → (9Z,12Z,15Z,18Z,21Z)-TPA + cholesterol + H+ | lysosome | 3.1.1.13 | LIPA or CEL | -
MAR03591: Steryl-ester acylhydrolase | cholesterol-ester-9,12,15,18-tetraco + H2O → (9Z,12Z,15Z,18Z)-TTA + cholesterol + H+ | lysosome | 3.1.1.13 | LIPA or CEL | -
MAR03562: Steryl-ester acylhydrolase | cholesterol-ester-9-eicose + H2O → 9-eicosenoic acid + cholesterol + H+ | lysosome | 3.1.1.13 | LIPA or CEL | -
MAR03550: Steryl-ester acylhydrolase | cholesterol-ester-9-heptade + H2O → 9-heptadecylenic acid + cholesterol + H+ | lysosome | 3.1.1.13 | LIPA or CEL | -
MAR03555: Steryl-ester acylhydrolase | cholesterol-ester-9-octa + H2O → cholesterol + elaidate + H+ | lysosome | 3.1.1.13 | LIPA or CEL | -
MAR03541: Steryl-ester acylhydrolase | cholesterol-ester-9-tetrade + H2O → (9E)-tetradecenoic acid + cholesterol + H+ | lysosome | 3.1.1.13 | LIPA or CEL | -
MAR03589: Steryl-ester acylhydrolase | cholesterol-ester-arach + H2O → arachidonate + cholesterol + H+ | lysosome | 3.1.1.13 | LIPA or CEL | 11230747, 8112342
MAR03554: Steryl-ester acylhydrolase | cholesterol-ester-cis-vac + H2O → cholesterol + cis-vaccenic acid + H+ | lysosome | 3.1.1.13 | LIPA or CEL | -
MAR03588: Steryl-ester acylhydrolase | cholesterol-ester-dihomo-gamma + H2O → cholesterol + dihomo-gamma-linolenate + H+ | lysosome | 3.1.1.13 | LIPA or CEL | -
MAR03566: Steryl-ester acylhydrolase | cholesterol-ester-docosa + H2O → behenic acid + cholesterol + H+ | lysosome | 3.1.1.13 | LIPA or CEL | -
MAR03559: Steryl-ester acylhydrolase | cholesterol-ester-eico + H2O → cholesterol + eicosanoate + H+ | lysosome | 3.1.1.13 | LIPA or CEL | -
MAR03587: Steryl-ester acylhydrolase | cholesterol-ester-gamma-lin + H2O → cholesterol + gamma-linolenate + H+ | lysosome | 3.1.1.13 | LIPA or CEL | -
MAR03565: Steryl-ester acylhydrolase | cholesterol-ester-heneico + H2O → cholesterol + H+ + heneicosanoic acid | lysosome | 3.1.1.13 | LIPA or CEL | -
MAR03548: Steryl-ester acylhydrolase | cholesterol-ester-hepta + H2O → cholesterol + H+ + margaric acid | lysosome | 3.1.1.13 | LIPA or CEL | -
MAR03572: Steryl-ester acylhydrolase | cholesterol-ester-hexacosa + H2O → cerotic acid + cholesterol + H+ | lysosome | 3.1.1.13 | LIPA or CEL | -
MAR03573: Steryl-ester acylhydrolase | cholesterol-ester-hexecose + H2O → cholesterol + H+ + ximenic acid | lysosome | 3.1.1.13 | LIPA or CEL | -
MAR03538: Steryl-ester acylhydrolase | cholesterol-ester-laur + H2O → cholesterol + H+ + lauric acid | lysosome | 3.1.1.13 | LIPA or CEL | -
MAR03586: Steryl-ester acylhydrolase | cholesterol-ester-lin + H2O → cholesterol + H+ + linoleate | lysosome | 3.1.1.13 | LIPA or CEL | 11230747, 8112342
MAR03574: Steryl-ester acylhydrolase | cholesterol-ester-linolen + H2O → cholesterol + H+ + linolenate | lysosome | 3.1.1.13 | LIPA or CEL | -
MAR03540: Steryl-ester acylhydrolase | cholesterol-ester-myrist + H2O → cholesterol + H+ + myristic acid | lysosome | 3.1.1.13 | LIPA or CEL | -
MAR03622 | cholesterol-ester plasma pool ⇌ 0.0001 cholesterol-ester-10,13,16,19-docosa + 0.0001 cholesterol-ester-10,13,16-docosa + 0.0001 cholesterol-ester-10-hepta + 0.0001 cholesterol-ester-11,14,17-eico + 0.0001 cholesterol-ester-11,14-eicosa + 0.0001 cholesterol-ester-11-docose + 0.0001 cholesterol-ester-11-eico + 0.0001 cholesterol-ester-12,15,18,21-tetracosa + 0.0001 cholesterol-ester-13,16,19-doco + 0.0001 cholesterol-ester-13,16-docosa + 0.0001 cholesterol-ester-13-docose + 0.0001 cholesterol-ester-13-eicose + 0.0001 cholesterol-ester-13-octade + 0.0001 cholesterol-ester-15-tetra + 0.0041 cholesterol-ester-4,7,10,13,16,19-doco + 0.0001 cholesterol-ester-4,7,10,13,16-docosa + 0.0071 cholesterol-ester-5,8,11,14,17-eico + 0.0001 cholesterol-ester-5,8,11-eico + 0.0001 cholesterol-ester-5-tetra + 0.0001 cholesterol-ester-6,9,12,15,18,21-tetra + 0.0001 cholesterol-ester-6,9,12,15,18-tetraco + 0.0001 cholesterol-ester-6,9,12,15-octa + 0.0001 cholesterol-ester-6,9-octa + 0.0001 cholesterol-ester-7,10,13,16,19-docosa + 0.0001 cholesterol-ester-7,10,13,16-docosa + 0.0406 cholesterol-ester-7-hexa + 0.0001 cholesterol-ester-7-octade + 0.0001 cholesterol-ester-7-tetrade + 0.0001 cholesterol-ester-8,11,14,17-eico + 0.0001 cholesterol-ester-8,11-eico + 0.0001 cholesterol-ester-9,12,15,18,21-tetra + 0.0001 cholesterol-ester-9,12,15,18-tetraco + 0.0001 cholesterol-ester-9-eicose + 0.0001 cholesterol-ester-9-heptade + 0.0001 cholesterol-ester-9-octa + 0.0001 cholesterol-ester-9-tetrade + 0.0518 cholesterol-ester-arach + 0.0001 cholesterol-ester-cis-vac + 0.005 cholesterol-ester-dihomo-gamma + 0.0001 cholesterol-ester-docosa + 0.0001 cholesterol-ester-eico + 0.0001 cholesterol-ester-gamma-lin + 0.0001 cholesterol-ester-heneico + 0.0001 cholesterol-ester-hepta + 0.0001 cholesterol-ester-hexacosa + 0.0001 cholesterol-ester-hexecose + 0.0001 cholesterol-ester-laur + 0.5254 cholesterol-ester-lin + 0.0061 cholesterol-ester-linolen + 0.0081 cholesterol-ester-myrist + 0.0001 cholesterol-ester-nanode + 0.1958 cholesterol-ester-ol + 0.138 cholesterol-ester-palm + 0.0001 cholesterol-ester-palmn + 0.0001 cholesterol-ester-penta + 0.0132 cholesterol-ester-stea + 0.0001 cholesterol-ester-tetraco + 0.0001 cholesterol-ester-trico + 0.0001 cholesterol-ester-tridec | endoplasmic reticulum | - | - | -
MAR03730: Steryl-ester acylhydrolase | cholesterol-ester-10,13,16,19-docosa + H2O → 10,13,16,19-docosatetraenoic acid + cholesterol + H+ | endoplasmic reticulum | 3.1.1.13 | LIPA or CEL | -
MAR03625: Acyl-CoA:cholesterol O-acyltransferase | cholesterol + lauroyl-CoA → cholesterol-ester-laur + CoA | endoplasmic reticulum | 2.3.1.26 | SOAT1 or SOAT2 | -
MAR03684: Steryl-ester acylhydrolase | cholesterol-ester-laur + H2O → cholesterol + H+ + lauric acid | endoplasmic reticulum | 3.1.1.13 | LIPA or CEL | -
MAR03626: Acyl-CoA:cholesterol O-acyltransferase | cholesterol + tridecanoyl-CoA → cholesterol-ester-tridec + CoA | endoplasmic reticulum | 2.3.1.26 | SOAT1 or SOAT2 | -
MAR03685: Steryl-ester acylhydrolase | cholesterol-ester-tridec + H2O → cholesterol + H+ + tridecylic acid | endoplasmic reticulum | 3.1.1.13 | LIPA or CEL | -
MAR03627: Acyl-CoA:cholesterol O-acyltransferase | cholesterol + myristoyl-CoA → cholesterol-ester-myrist + CoA | endoplasmic reticulum | 2.3.1.26 | SOAT1 or SOAT2 | -
MAR03686: Steryl-ester acylhydrolase | cholesterol-ester-myrist + H2O → cholesterol + H+ + myristic acid | endoplasmic reticulum | 3.1.1.13 | LIPA or CEL | -
MAR03628: Acyl-CoA:cholesterol O-acyltransferase | (9E)-tetradecenoyl-CoA + cholesterol → cholesterol-ester-9-tetrade + CoA | endoplasmic reticulum | 2.3.1.26 | SOAT1 or SOAT2 | -
MAR03687: Steryl-ester acylhydrolase | cholesterol-ester-9-tetrade + H2O → (9E)-tetradecenoic acid + cholesterol + H+ | endoplasmic reticulum | 3.1.1.13 | LIPA or CEL | -
MAR03629: Acyl-CoA:cholesterol O-acyltransferase | (7Z)-tetradecenoyl-CoA + cholesterol → cholesterol-ester-7-tetrade + CoA | endoplasmic reticulum | 2.3.1.26 | SOAT1 or SOAT2 | -
MAR03688: Steryl-ester acylhydrolase | cholesterol-ester-7-tetrade + H2O → (7Z)-tetradecenoic acid + cholesterol + H+ | endoplasmic reticulum | 3.1.1.13 | LIPA or CEL | -
MAR03630: Acyl-CoA:cholesterol O-acyltransferase | 5-tetradecenoyl-CoA + cholesterol → cholesterol-ester-5-tetra + CoA | endoplasmic reticulum | 2.3.1.26 | SOAT1 or SOAT2 | -
MAR03689: Steryl-ester acylhydrolase | cholesterol-ester-5-tetra + H2O → cholesterol + H+ + physeteric acid | endoplasmic reticulum | 3.1.1.13 | LIPA or CEL | -
MAR03631: Acyl-CoA:cholesterol O-acyltransferase | cholesterol + pentadecanoyl-CoA → cholesterol-ester-penta + CoA | endoplasmic reticulum | 2.3.1.26 | SOAT1 or SOAT2 | -
MAR03690: Steryl-ester acylhydrolase | cholesterol-ester-penta + H2O → cholesterol + H+ + pentadecylic acid | endoplasmic reticulum | 3.1.1.13 | LIPA or CEL | -
MAR03632: Acyl-CoA:cholesterol O-acyltransferase | cholesterol + palmitoyl-CoA → cholesterol-ester-palm + CoA | endoplasmic reticulum | 2.3.1.26 | SOAT1 or SOAT2 | 2760547, 7822296, 9242919
MAR03691: Steryl-ester acylhydrolase | cholesterol-ester-palm + H2O → cholesterol + H+ + palmitate | endoplasmic reticulum | 3.1.1.13 | LIPA or CEL | 11230747, 8112342
MAR03633: Acyl-CoA:cholesterol O-acyltransferase | 7-hexadecenoyl-CoA + cholesterol → cholesterol-ester-7-hexa + CoA | endoplasmic reticulum | 2.3.1.26 | SOAT1 or SOAT2 | -
MAR03692: Steryl-ester acylhydrolase | cholesterol-ester-7-hexa + H2O → 7-palmitoleic acid + cholesterol + H+ | endoplasmic reticulum | 3.1.1.13 | LIPA or CEL | -
MAR03634: Acyl-CoA:cholesterol O-acyltransferase | cholesterol + palmitoleoyl-CoA → cholesterol-ester-palmn + CoA | endoplasmic reticulum | 2.3.1.26 | SOAT1 or SOAT2 | 2760547, 7822296, 9242919
MAR03693: Steryl-ester acylhydrolase | cholesterol-ester-palmn + H2O → cholesterol + H+ + palmitolate | endoplasmic reticulum | 3.1.1.13 | LIPA or CEL | 11230747, 8112342
MAR03635: Acyl-CoA:cholesterol O-acyltransferase | cholesterol + heptadecanoyl-CoA → cholesterol-ester-hepta + CoA | endoplasmic reticulum | 2.3.1.26 | SOAT1 or SOAT2 | -
MAR03694: Steryl-ester acylhydrolase | cholesterol-ester-hepta + H2O → cholesterol + H+ + margaric acid | endoplasmic reticulum | 3.1.1.13 | LIPA or CEL | -
MAR03636: Acyl-CoA:cholesterol O-acyltransferase | (10Z)-heptadecenoyl-CoA + cholesterol → cholesterol-ester-10-hepta + CoA | endoplasmic reticulum | 2.3.1.26 | SOAT1 or SOAT2 | -
MAR03695: Steryl-ester acylhydrolase | cholesterol-ester-10-hepta + H2O → (10Z)-heptadecenoic acid + cholesterol + H+ | endoplasmic reticulum | 3.1.1.13 | LIPA or CEL | -
MAR03637: Acyl-CoA:cholesterol O-acyltransferase | 9-heptadecenoyl-CoA + cholesterol → cholesterol-ester-9-heptade + CoA | endoplasmic reticulum | 2.3.1.26 | SOAT1 or SOAT2 | -
MAR03696: Steryl-ester acylhydrolase | cholesterol-ester-9-heptade + H2O → 9-heptadecylenic acid + cholesterol + H+ | endoplasmic reticulum | 3.1.1.13 | LIPA or CEL | -
MAR03638: Acyl-CoA:cholesterol O-acyltransferase | cholesterol + stearoyl-CoA → cholesterol-ester-stea + CoA | endoplasmic reticulum | 2.3.1.26 | SOAT1 or SOAT2 | 2760547, 7822296, 9242919
MAR03697: Steryl-ester acylhydrolase | cholesterol-ester-stea + H2O → cholesterol + H+ + stearate | endoplasmic reticulum | 3.1.1.13 | LIPA or CEL | 11230747, 8112342
MAR03639: Acyl-CoA:cholesterol O-acyltransferase | (13Z)-octadecenoyl-CoA + cholesterol → cholesterol-ester-13-octade + CoA | endoplasmic reticulum | 2.3.1.26 | SOAT1 or SOAT2 | -
MAR03698: Steryl-ester acylhydrolase | cholesterol-ester-13-octade + H2O → (13Z)-octadecenoic acid + cholesterol + H+ | endoplasmic reticulum | 3.1.1.13 | LIPA or CEL | -
MAR03640: Acyl-CoA:cholesterol O-acyltransferase | cholesterol + cis-vaccenoyl-CoA → cholesterol-ester-cis-vac + CoA | endoplasmic reticulum | 2.3.1.26 | SOAT1 or SOAT2 | -
MAR03699: Steryl-ester acylhydrolase | cholesterol-ester-cis-vac + H2O → cholesterol + cis-vaccenic acid + H+ | endoplasmic reticulum | 3.1.1.13 | LIPA or CEL | -
MAR03641: Acyl-CoA:cholesterol O-acyltransferase | cholesterol + oleoyl-CoA → cholesterol-ester-ol + CoA | endoplasmic reticulum | 2.3.1.26 | SOAT1 or SOAT2 | 2760547, 7822296, 9242919
MAR03700: Steryl-ester acylhydrolase | cholesterol-ester-ol + H2O → cholesterol + H+ + oleate | endoplasmic reticulum | 3.1.1.13 | LIPA or CEL | 11230747, 8112342
MAR03642: Acyl-CoA:cholesterol O-acyltransferase | (9E)-octadecenoyl-CoA + cholesterol → cholesterol-ester-9-octa + CoA | endoplasmic reticulum | 2.3.1.26 | SOAT1 or SOAT2 | -
MAR03701: Steryl-ester acylhydrolase | cholesterol-ester-9-octa + H2O → cholesterol + elaidate + H+ | endoplasmic reticulum | 3.1.1.13 | LIPA or CEL | -
MAR03643: Acyl-CoA:cholesterol O-acyltransferase | (7Z)-octadecenoyl-CoA + cholesterol → cholesterol-ester-7-octade + CoA | endoplasmic reticulum | 2.3.1.26 | SOAT1 or SOAT2 | -
MAR03702: Steryl-ester acylhydrolase | cholesterol-ester-7-octade + H2O → (7Z)-octadecenoic acid + cholesterol + H+ | endoplasmic reticulum | 3.1.1.13 | LIPA or CEL | -
MAR03644: Acyl-CoA:cholesterol O-acyltransferase | (6Z,9Z)-octadecadienoyl-CoA + cholesterol → cholesterol-ester-6,9-octa + CoA | endoplasmic reticulum | 2.3.1.26 | SOAT1 or SOAT2 | -
MAR03703: Steryl-ester acylhydrolase | cholesterol-ester-6,9-octa + H2O → (6Z,9Z)-octadecadienoic acid + cholesterol + H+ | endoplasmic reticulum | 3.1.1.13 | LIPA or CEL | -
MAR03645: Acyl-CoA:cholesterol O-acyltransferase | cholesterol + nonadecanoyl-CoA → cholesterol-ester-nanode + CoA | endoplasmic reticulum | 2.3.1.26 | SOAT1 or SOAT2 | -
MAR03704: Steryl-ester acylhydrolase | cholesterol-ester-nanode + H2O → cholesterol + H+ + nonadecylic acid | endoplasmic reticulum | 3.1.1.13 | LIPA or CEL | -
MAR03646: Acyl-CoA:cholesterol O-acyltransferase | cholesterol + eicosanoyl-CoA → cholesterol-ester-eico + CoA | endoplasmic reticulum | 2.3.1.26 | SOAT1 or SOAT2 | -
MAR03705: Steryl-ester acylhydrolase | cholesterol-ester-eico + H2O → cholesterol + eicosanoate + H+ | endoplasmic reticulum | 3.1.1.13 | LIPA or CEL | -
MAR03647: Acyl-CoA:cholesterol O-acyltransferase | (13Z)-eicosenoyl-CoA + cholesterol → cholesterol-ester-13-eicose + CoA | endoplasmic reticulum | 2.3.1.26 | SOAT1 or SOAT2 | -
MAR03706: Steryl-ester acylhydrolase | cholesterol-ester-13-eicose + H2O → (13Z)-eicosenoic acid + cholesterol + H+ | endoplasmic reticulum | 3.1.1.13 | LIPA or CEL | -
MAR03648: Acyl-CoA:cholesterol O-acyltransferase | (11Z)-eicosenoyl-CoA + cholesterol → cholesterol-ester-11-eico + CoA | endoplasmic reticulum | 2.3.1.26 | SOAT1 or SOAT2 | -
MAR03707: Steryl-ester acylhydrolase | cholesterol-ester-11-eico + H2O → cholesterol + cis-gondoic acid + H+ | endoplasmic reticulum | 3.1.1.13 | LIPA or CEL | -
MAR03649: Acyl-CoA:cholesterol O-acyltransferase | 9-eicosenoyl-CoA + cholesterol → cholesterol-ester-9-eicose + CoA | endoplasmic reticulum | 2.3.1.26 | SOAT1 or SOAT2 | -
MAR03708: Steryl-ester acylhydrolase | cholesterol-ester-9-eicose + H2O → 9-eicosenoic acid + cholesterol + H+ | endoplasmic reticulum | 3.1.1.13 | LIPA or CEL | -
MAR03650: Acyl-CoA:cholesterol O-acyltransferase | (8Z,11Z)-eicosadienoyl-CoA + cholesterol → cholesterol-ester-8,11-eico + CoA | endoplasmic reticulum | 2.3.1.26 | SOAT1 or SOAT2 | -
MAR03709: Steryl-ester acylhydrolase | cholesterol-ester-8,11-eico + H2O → 8,11-eicosadienoic acid + cholesterol + H+ | endoplasmic reticulum | 3.1.1.13 | LIPA or CEL | -
MAR03651: Acyl-CoA:cholesterol O-acyltransferase | (5Z,8Z,11Z)-eicosatrienoyl-CoA + cholesterol → cholesterol-ester-5,8,11-eico + CoA | endoplasmic reticulum | 2.3.1.26 | SOAT1 or SOAT2 | -
MAR03710: Steryl-ester acylhydrolase | cholesterol-ester-5,8,11-eico + H2O → cholesterol + H+ + mead acid | endoplasmic reticulum | 3.1.1.13 | LIPA or CEL | -
MAR03652: Acyl-CoA:cholesterol O-acyltransferase | cholesterol + heneicosanoyl-CoA → cholesterol-ester-heneico + CoA | endoplasmic reticulum | 2.3.1.26 | SOAT1 or SOAT2 | -
MAR03711: Steryl-ester acylhydrolase | cholesterol-ester-heneico + H2O → cholesterol + H+ + heneicosanoic acid | endoplasmic reticulum | 3.1.1.13 | LIPA or CEL | -
MAR03653: Acyl-CoA:cholesterol O-acyltransferase | cholesterol + docosanoyl-CoA → cholesterol-ester-docosa + CoA | endoplasmic reticulum | 2.3.1.26 | SOAT1 or SOAT2 | -
MAR03712: Steryl-ester acylhydrolase | cholesterol-ester-docosa + H2O → behenic acid + cholesterol + H+ | endoplasmic reticulum | 3.1.1.13 | LIPA or CEL | -
MAR03654: Acyl-CoA:cholesterol O-acyltransferase | (13Z)-docosenoyl-CoA + cholesterol → cholesterol-ester-13-docose + CoA | endoplasmic reticulum | 2.3.1.26 | SOAT1 or SOAT2 | -
MAR03713: Steryl-ester acylhydrolase | cholesterol-ester-13-docose + H2O → cholesterol + cis-erucic acid + H+ | endoplasmic reticulum | 3.1.1.13 | LIPA or CEL | -
MAR03655: Acyl-CoA:cholesterol O-acyltransferase | (11Z)-docosenoyl-CoA + cholesterol → cholesterol-ester-11-docose + CoA | endoplasmic reticulum | 2.3.1.26 | SOAT1 or SOAT2 | -
MAR03714: Steryl-ester acylhydrolase | cholesterol-ester-11-docose + H2O → cholesterol + cis-cetoleic acid + H+ | endoplasmic reticulum | 3.1.1.13 | LIPA or CEL | -
MAR03656: Acyl-CoA:cholesterol O-acyltransferase | cholesterol + tricosanoyl-CoA → cholesterol-ester-trico + CoA | endoplasmic reticulum | 2.3.1.26 | SOAT1 or SOAT2 | -
MAR03715: Steryl-ester acylhydrolase | cholesterol-ester-trico + H2O → cholesterol + H+ + tricosanoic acid | endoplasmic reticulum | 3.1.1.13 | LIPA or CEL | -
MAR03657: Acyl-CoA:cholesterol O-acyltransferase | cholesterol + tetracosanoyl-CoA → cholesterol-ester-tetraco + CoA | endoplasmic reticulum | 2.3.1.26 | SOAT1 or SOAT2 | -
MAR03716: Steryl-ester acylhydrolase | cholesterol-ester-tetraco + H2O → cholesterol + H+ + lignocerate | endoplasmic reticulum | 3.1.1.13 | LIPA or CEL | -
MAR03658: Acyl-CoA:cholesterol O-acyltransferase | (15Z)-tetracosenoyl-CoA + cholesterol → cholesterol-ester-15-tetra + CoA | endoplasmic reticulum | 2.3.1.26 | SOAT1 or SOAT2 | -
MAR03717: Steryl-ester acylhydrolase | cholesterol-ester-15-tetra + H2O → cholesterol + H+ + nervonic acid | endoplasmic reticulum | 3.1.1.13 | LIPA or CEL | -
MAR03659: Acyl-CoA:cholesterol O-acyltransferase | cholesterol + hexacosanoyl-CoA → cholesterol-ester-hexacosa + CoA | endoplasmic reticulum | 2.3.1.26 | SOAT1 or SOAT2 | -
MAR03718: Steryl-ester acylhydrolase | cholesterol-ester-hexacosa + H2O → cerotic acid + cholesterol + H+ | endoplasmic reticulum | 3.1.1.13 | LIPA or CEL | -
MAR03660: Acyl-CoA:cholesterol O-acyltransferase | cholesterol + hexacosenoyl-CoA → cholesterol-ester-hexecose + CoA | endoplasmic reticulum | 2.3.1.26 | SOAT1 or SOAT2 | -
MAR03719: Steryl-ester acylhydrolase | cholesterol-ester-hexecose + H2O → cholesterol + H+ + ximenic acid | endoplasmic reticulum | 3.1.1.13 | LIPA or CEL | -
MAR03661: Acyl-CoA:cholesterol O-acyltransferase | cholesterol + linolenoyl-CoA → cholesterol-ester-linolen + CoA | endoplasmic reticulum | 2.3.1.26 | SOAT1 or SOAT2 | 2760547, 7822296, 9242919
MAR03720: Steryl-ester acylhydrolase | cholesterol-ester-linolen + H2O → cholesterol + H+ + linolenate | endoplasmic reticulum | 3.1.1.13 | LIPA or CEL | 11230747, 8112342
MAR03662: Acyl-CoA:cholesterol O-acyltransferase | (6Z,9Z,12Z,15Z)-octadecatetraenoyl-CoA + cholesterol → cholesterol-ester-6,9,12,15-octa + CoA | endoplasmic reticulum | 2.3.1.26 | SOAT1 or SOAT2 | -
MAR03721: Steryl-ester acylhydrolase | cholesterol-ester-6,9,12,15-octa + H2O → cholesterol + H+ + stearidonic acid | endoplasmic reticulum | 3.1.1.13 | LIPA or CEL | -
MAR03663: Acyl-CoA:cholesterol O-acyltransferase | (8Z,11Z,14Z,17Z)-eicosatetraenoyl-CoA + cholesterol → cholesterol-ester-8,11,14,17-eico + CoA | endoplasmic reticulum | 2.3.1.26 | SOAT1 or SOAT2 | -
MAR03722: Steryl-ester acylhydrolase | cholesterol-ester-8,11,14,17-eico + H2O → cholesterol + H+ + omega-3-arachidonic acid | endoplasmic reticulum | 3.1.1.13 | LIPA or CEL | -
MAR03664: Acyl-CoA:cholesterol O-acyltransferase | (5Z,8Z,11Z,14Z,17Z)-eicosapentaenoyl-CoA + cholesterol → cholesterol-ester-5,8,11,14,17-eico + CoA | endoplasmic reticulum | 2.3.1.26 | SOAT1 or SOAT2 | -
MAR03723: Steryl-ester acylhydrolase | cholesterol-ester-5,8,11,14,17-eico + H2O → cholesterol + EPA + H+ | endoplasmic reticulum | 3.1.1.13 | LIPA or CEL | -
MAR03665: Acyl-CoA:cholesterol O-acyltransferase | (7Z,10Z,13Z,16Z,19Z)-docosapentaenoyl-CoA + cholesterol → cholesterol-ester-7,10,13,16,19-docosa + CoA | endoplasmic reticulum | 2.3.1.26 | SOAT1 or SOAT2 | -
MAR03724: Steryl-ester acylhydrolase | cholesterol-ester-7,10,13,16,19-docosa + H2O → cholesterol + DPA + H+ | endoplasmic reticulum | 3.1.1.13 | LIPA or CEL | -
MAR03666: Acyl-CoA:cholesterol O-acyltransferase | (9Z,12Z,15Z,18Z,21Z)-tetracosapentaenoyl-CoA + cholesterol → cholesterol-ester-9,12,15,18,21-tetra + CoA | endoplasmic reticulum | 2.3.1.26 | SOAT1 or SOAT2 | -
MAR03725: Steryl-ester acylhydrolase | cholesterol-ester-9,12,15,18,21-tetra + H2O → (9Z,12Z,15Z,18Z,21Z)-TPA + cholesterol + H+ | endoplasmic reticulum | 3.1.1.13 | LIPA or CEL | -
MAR03667: Acyl-CoA:cholesterol O-acyltransferase | (6Z,9Z,12Z,15Z,18Z,21Z)-tetracosahexaenoyl-CoA + cholesterol → cholesterol-ester-6,9,12,15,18,21-tetra + CoA | endoplasmic reticulum | 2.3.1.26 | SOAT1 or SOAT2 | -
MAR03726: Steryl-ester acylhydrolase | cholesterol-ester-6,9,12,15,18,21-tetra + H2O → (6Z,9Z,12Z,15Z,18Z,21Z)-THA + cholesterol + H+ | endoplasmic reticulum | 3.1.1.13 | LIPA or CEL | -
MAR03668: Acyl-CoA:cholesterol O-acyltransferase | (4Z,7Z,10Z,13Z,16Z,19Z)-docosahexaenoyl-CoA + cholesterol → cholesterol-ester-4,7,10,13,16,19-doco + CoA | endoplasmic reticulum | 2.3.1.26 | SOAT1 or SOAT2 | -
MAR03727: Steryl-ester acylhydrolase | cholesterol-ester-4,7,10,13,16,19-doco + H2O → cholesterol + DHA + H+ | endoplasmic reticulum | 3.1.1.13 | LIPA or CEL | -
MAR03669: Acyl-CoA:cholesterol O-acyltransferase | (11Z,14Z,17Z)-eicosatrienoyl-CoA + cholesterol → cholesterol-ester-11,14,17-eico + CoA | endoplasmic reticulum | 2.3.1.26 | SOAT1 or SOAT2 | -
MAR03728: Steryl-ester acylhydrolase | cholesterol-ester-11,14,17-eico + H2O → (11Z,14Z,17Z)-eicosatrienoic acid + cholesterol + H+ | endoplasmic reticulum | 3.1.1.13 | LIPA or CEL | -
MAR03670: Acyl-CoA:cholesterol O-acyltransferase | 13,16,19-docosatrienoyl-CoA + cholesterol → cholesterol-ester-13,16,19-doco + CoA | endoplasmic reticulum | 2.3.1.26 | SOAT1 or SOAT2 | -
MAR03729: Steryl-ester acylhydrolase | cholesterol-ester-13,16,19-doco + H2O → 13,16,19-docosatrienoic acid + cholesterol + H+ | endoplasmic reticulum | 3.1.1.13 | LIPA or CEL | -
MAR03671: Acyl-CoA:cholesterol O-acyltransferase | 10,13,16,19-docosatetraenoyl-CoA + cholesterol → cholesterol-ester-10,13,16,19-docosa + CoA | endoplasmic reticulum | 2.3.1.26 | SOAT1 or SOAT2 | -
MAR03672: Acyl-CoA:cholesterol O-acyltransferase | 12,15,18,21-tetracosatetraenoyl-CoA + cholesterol → cholesterol-ester-12,15,18,21-tetracosa + CoA | endoplasmic reticulum | 2.3.1.26 | SOAT1 or SOAT2 | -
MAR03731: Steryl-ester acylhydrolase | cholesterol-ester-12,15,18,21-tetracosa + H2O → 12,15,18,21-tetracosatetraenoic acid + cholesterol + H+ | endoplasmic reticulum | 3.1.1.13 | LIPA or CEL | -
MAR03673: Acyl-CoA:cholesterol O-acyltransferase | cholesterol + linoleoyl-CoA → cholesterol-ester-lin + CoA | endoplasmic reticulum | 2.3.1.26 | SOAT1 or SOAT2 | 2760547, 7822296, 9242919
MAR03732: Steryl-ester acylhydrolase | cholesterol-ester-lin + H2O → cholesterol + H+ + linoleate | endoplasmic reticulum | 3.1.1.13 | LIPA or CEL | 11230747, 8112342
MAR03674: Acyl-CoA:cholesterol O-acyltransferase | cholesterol + gamma-linolenoyl-CoA → cholesterol-ester-gamma-lin + CoA | endoplasmic reticulum | 2.3.1.26 | SOAT1 or SOAT2 | 2760547, 7822296, 9242919
MAR03733: Steryl-ester acylhydrolase | cholesterol-ester-gamma-lin + H2O → cholesterol + gamma-linolenate + H+ | endoplasmic reticulum | 3.1.1.13 | LIPA or CEL | 11230747, 8112342
MAR03675: Acyl-CoA:cholesterol O-acyltransferase | cholesterol + dihomo-gamma-linolenoyl-CoA → cholesterol-ester-dihomo-gamma + CoA | endoplasmic reticulum | 2.3.1.26 | SOAT1 or SOAT2 | -
MAR03734: Steryl-ester acylhydrolase | cholesterol-ester-dihomo-gamma + H2O → cholesterol + dihomo-gamma-linolenate + H+ | endoplasmic reticulum | 3.1.1.13 | LIPA or CEL | -
MAR03676: Acyl-CoA:cholesterol O-acyltransferase | arachidonyl-CoA + cholesterol → cholesterol-ester-arach + CoA | endoplasmic reticulum | 2.3.1.26 | SOAT1 or SOAT2 | 2760547, 7822296, 9242919
MAR03735: Steryl-ester acylhydrolase | cholesterol-ester-arach + H2O → arachidonate + cholesterol + H+ | endoplasmic reticulum | 3.1.1.13 | LIPA or CEL | 11230747, 8112342
MAR03677: Acyl-CoA:cholesterol O-acyltransferase | (7Z,10Z,13Z,16Z)-docosatetraenoyl-CoA + cholesterol → cholesterol-ester-7,10,13,16-docosa + CoA | endoplasmic reticulum | 2.3.1.26 | SOAT1 or SOAT2 | -
MAR03736: Steryl-ester acylhydrolase | cholesterol-ester-7,10,13,16-docosa + H2O → adrenic acid + cholesterol + H+ | endoplasmic reticulum | 3.1.1.13 | LIPA or CEL | -
MAR03678: Acyl-CoA:cholesterol O-acyltransferase | (9Z,12Z,15Z,18Z)-tetracosatetraenoyl-CoA + cholesterol → cholesterol-ester-9,12,15,18-tetraco + CoA | endoplasmic reticulum | 2.3.1.26 | SOAT1 or SOAT2 | -
MAR03737: Steryl-ester acylhydrolase | cholesterol-ester-9,12,15,18-tetraco + H2O → (9Z,12Z,15Z,18Z)-TTA + cholesterol + H+ | endoplasmic reticulum | 3.1.1.13 | LIPA or CEL | -
MAR03679: Acyl-CoA:cholesterol O-acyltransferase | (6Z,9Z,12Z,15Z,18Z)-tetracosapentaenoyl-CoA + cholesterol → cholesterol-ester-6,9,12,15,18-tetraco + CoA | endoplasmic reticulum | 2.3.1.26 | SOAT1 or SOAT2 | -
MAR03738: Steryl-ester acylhydrolase | cholesterol-ester-6,9,12,15,18-tetraco + H2O → (6Z,9Z,12Z,15Z,18Z)-TPA + cholesterol + H+ | endoplasmic reticulum | 3.1.1.13 | LIPA or CEL | -
MAR03680: Acyl-CoA:cholesterol O-acyltransferase | (4Z,7Z,10Z,13Z,16Z)-docosapentaenoyl-CoA + cholesterol → cholesterol-ester-4,7,10,13,16-docosa + CoA | endoplasmic reticulum | 2.3.1.26 | SOAT1 or SOAT2 | -
MAR03739: Steryl-ester acylhydrolase | cholesterol-ester-4,7,10,13,16-docosa + H2O → (4Z,7Z,10Z,13Z,16Z)-DPA + cholesterol + H+ | endoplasmic reticulum | 3.1.1.13 | LIPA or CEL | -
MAR03681: Acyl-CoA:cholesterol O-acyltransferase | (11Z,14Z)-eicosadienoyl-CoA + cholesterol → cholesterol-ester-11,14-eicosa + CoA | endoplasmic reticulum | 2.3.1.26 | SOAT1 or SOAT2 | -
MAR03740: Steryl-ester acylhydrolase | cholesterol-ester-11,14-eicosa + H2O → (11Z,14Z)-eicosadienoic acid + cholesterol + H+ | endoplasmic reticulum | 3.1.1.13 | LIPA or CEL | -
MAR03682: Acyl-CoA:cholesterol O-acyltransferase | (13Z,16Z)-docosadienoyl-CoA + cholesterol → cholesterol-ester-13,16-docosa + CoA | endoplasmic reticulum | 2.3.1.26 | SOAT1 or SOAT2 | -
MAR03741: Steryl-ester acylhydrolase | cholesterol-ester-13,16-docosa + H2O → (13Z,16Z)-docosadienoic acid + cholesterol + H+ | endoplasmic reticulum | 3.1.1.13 | LIPA or CEL | -
MAR03683: Acyl-CoA:cholesterol O-acyltransferase | 10,13,16-docosatrienoyl-CoA + cholesterol → cholesterol-ester-10,13,16-docosa + CoA | endoplasmic reticulum | 2.3.1.26 | SOAT1 or SOAT2 | -
MAR03742: Steryl-ester acylhydrolase | cholesterol-ester-10,13,16-docosa + H2O → 10,13,16-docosatriynoic acid + cholesterol + H+ | endoplasmic reticulum | 3.1.1.13 | LIPA or CEL | -
MAR03539: Steryl-ester acylhydrolase | cholesterol-ester-tridec + H2O → cholesterol + H+ + tridecylic acid | lysosome | 3.1.1.13 | LIPA or CEL | -
MAR03544: Steryl-ester acylhydrolase | cholesterol-ester-penta + H2O → cholesterol + H+ + pentadecylic acid | lysosome | 3.1.1.13 | LIPA or CEL | -
MAR03545: Steryl-ester acylhydrolase | cholesterol-ester-palm + H2O → cholesterol + H+ + palmitate | lysosome | 3.1.1.13 | LIPA or CEL | 11230747, 8112342
MAR03547: Steryl-ester acylhydrolase | cholesterol-ester-palmn + H2O → cholesterol + H+ + palmitolate | lysosome | 3.1.1.13 | LIPA or CEL | -
MAR03551: Steryl-ester acylhydrolase | cholesterol-ester-stea + H2O → cholesterol + H+ + stearate | lysosome | 3.1.1.13 | LIPA or CEL | 11230747, 8112342
MAR03552: Steryl-ester acylhydrolase | cholesterol-ester-ol + H2O → cholesterol + H+ + oleate | lysosome | 3.1.1.13 | LIPA or CEL | 11230747, 8112342
MAR03558: Steryl-ester acylhydrolase | cholesterol-ester-nanode + H2O → cholesterol + H+ + nonadecylic acid | lysosome | 3.1.1.13 | LIPA or CEL | -
MAR03569: Steryl-ester acylhydrolase | cholesterol-ester-trico + H2O → cholesterol + H+ + tricosanoic acid | lysosome | 3.1.1.13 | LIPA or CEL | -
MAR03570: Steryl-ester acylhydrolase | cholesterol-ester-tetraco + H2O → cholesterol + H+ + lignocerate | lysosome | 3.1.1.13 | LIPA or CEL | -